One subsystem of SRR9205655.asm1 (Gibbons-Lab/2021_microbiome_course_data), a genome-scale metabolic model of an organism or community that the file does not name: 138 reactions and 91 genes.
The model file names no subsystems; reactions are grouped by the subsystem or pathway that their identifiers have in BiGG, VMH, KEGG or MetaCyc, so a group may be only a fragment of its pathway.

1. 2 Phosphoglycolate transport inout via proton symport
   2-Phosphoglycolate [extracellular space] + H+ [extracellular space] ⇌ 2-Phosphoglycolate [cytosol] + H+ [cytosol]

2. 3  AMP transport inout via proton symport
   3 AMP [extracellular space] + H+ [extracellular space] → 3 AMP [cytosol] + H+ [cytosol]

3. 3  CMP transport in via proton symport
   3 CMP [extracellular space] + H+ [extracellular space] → 3 CMP [cytosol] + H+ [cytosol]

4. 3 methylbutanoic acid transport H symport
   3 methylbutanoic acid [cytosol] + H+ [cytosol] ⇌ 3 methylbutanoic acid [extracellular space] + H+ [extracellular space]

5. 3  UMP transport in via proton symport
   3 UMP [extracellular space] + H+ [extracellular space] → 3 UMP [cytosol] + H+ [cytosol]

6. MNXR68734
   4-Hydroxy-benzyl alcohol [extracellular space] ⇌ 4-Hydroxy-benzyl alcohol [cytosol]

7. Trans-4-Hydroxy-L-proline transport (transport mechanism unknown - evidence from biolog data)
   Trans 4 Hydroxy L proline [extracellular space] ⇌ Trans 4 Hydroxy L proline [cytosol]

8. 5 Methylthio D ribose transport inout via proton symport
   5-Methylthio-D-ribose [extracellular space] + H+ [extracellular space] → 5-Methylthio-D-ribose [cytosol] + H+ [cytosol]

9. L-alanine transport via ABC system
   L-Alanine [extracellular space] + ATP [cytosol] + H2O [cytosol] → ADP [cytosol] + L-Alanine [cytosol] + H+ [cytosol] + Phosphate [cytosol]
   Genes: k141_17_14 or k141_38_115 or k141_42_139 or k141_62_137

10. L-arabinose transport via proton symport
   L-Arabinose [extracellular space] + H+ [extracellular space] → L-Arabinose [cytosol] + H+ [cytosol]
   Genes: k141_51_264

11. L asparagine reversible transport via proton symport
   L-Asparagine [extracellular space] + H+ [extracellular space] → L-Asparagine [cytosol] + H+ [cytosol]
   Genes: k141_72_7

12. Arsenite transport via diffusion (extracellular to cytoplasm)
   Arsenite [cytosol] ⇌ Arsenite [extracellular space]

13. L-aspartate transport via ABC system, EC 3.6.3.21
   L-Aspartate [extracellular space] + ATP [cytosol] + H2O [cytosol] → ADP [cytosol] + L-Aspartate [cytosol] + H+ [cytosol] + Phosphate [cytosol]
   Genes: k141_17_14 or k141_25_56 or k141_38_113 or k141_42_139 or k141_62_137

14. L aspartate reversible transport via proton symport
   L-Aspartate [extracellular space] + H+ [extracellular space] → L-Aspartate [cytosol] + H+ [cytosol]
   Genes: k141_72_7

15. Biotin ABC transporter
   ATP [cytosol] + Biotin [extracellular space] + H2O [cytosol] → ADP [cytosol] + Biotin [cytosol] + H+ [cytosol] + Phosphate [cytosol]
   Genes: k141_5_42

16. Calcium efflux  via ABC system, EC 3.6.3.8
   ATP [cytosol] + Calcium [cytosol] + H2O [cytosol] → ADP [cytosol] + Calcium [extracellular space] + H+ [cytosol] + Phosphate [cytosol]
   Genes: k141_16_26

17. Cytochrome c peroxidase
   2 Ferrocytochrome c C42H53FeN8O6S2 [cytosol] + Hydrogen peroxide [periplasm] → 2 Ferricytochrome c C42H52FeN8O6S2 [cytosol] + 2 H2O [periplasm]
   Genes: k141_8_50

18. Cadmium transport out via ABC system, EC 3.6.3.3, 3.6.3.46
   ATP [cytosol] + Cadmium [cytosol] + H2O [cytosol] → ADP [cytosol] + Cadmium [extracellular space] + H+ [cytosol] + Phosphate [cytosol]
   Genes: k141_71_3

19. Choline transport via ABC system
   ATP [cytosol] + Choline [extracellular space] + H2O [cytosol] → ADP [cytosol] + Choline [cytosol] + H+ [cytosol] + Phosphate [cytosol]
   Genes: k141_113_7 or (k141_113_7 and k141_28_135)

20. Choline sulfate transport in via ABC system
   ATP [cytosol] + Choline sulfate [extracellular space] + H2O [cytosol] → ADP [cytosol] + Choline sulfate [cytosol] + H+ [cytosol] + Phosphate [cytosol]
   Genes: k141_113_7

21. MNXR1163
   ATP [cytosol] + Chsterol c [extracellular space] + H2O [cytosol] → ADP [cytosol] + Chsterol c [cytosol] + H+ [cytosol] + Phosphate [cytosol]
   Genes: k141_38_114

22. COAt
   CoA [extracellular space] ⇌ CoA [cytosol]

23. L-carnitine transport via ABC system
   ATP [cytosol] + L-Carnitine [extracellular space] + H2O [cytosol] → ADP [cytosol] + L-Carnitine [cytosol] + H+ [cytosol] + Phosphate [cytosol]
   Genes: k141_113_7

24. L-cysteine transport via ABC system, EC 3.6.3.21
   ATP [cytosol] + L-Cysteine [extracellular space] + H2O [cytosol] → ADP [cytosol] + L-Cysteine [cytosol] + H+ [cytosol] + Phosphate [cytosol]
   Genes: k141_17_14 or k141_42_139 or k141_62_137

25. Major Facilitator(MFS) TCDB:2.A.1.14.6
   Chloride [extracellular space] ⇌ Chloride [cytosol]
   Genes: k141_38_13

26. D-alanine transport via proton symport
   D-Alanine [extracellular space] + H+ [extracellular space] → D-Alanine [cytosol] + H+ [cytosol]
   Genes: k141_30_49

27. Dodecanoate transport via proton symport
   Dodecanoate (n-C12:0) [periplasm] + H+ [periplasm] → Dodecanoate (n-C12:0) [cytosol] + H+ [cytosol]

28. 5-Deoxy-D-ribose transport by diffusion
   5'-deoxyribose [cytosol] → 5'-deoxyribose [extracellular space]

29. D-serine transport via proton symport
   H+ [extracellular space] + D-Serine [extracellular space] → H+ [cytosol] + D-Serine [cytosol]
   Genes: k141_30_49

30. 1-deoxy-d-xyluose transport
   1-deoxy-D-xylulose [extracellular space] ⇌ 1-deoxy-D-xylulose [periplasm]

31. Iron (II) transport via ABC system
   ATP [cytosol] + Fe2+ [extracellular space] + H2O [cytosol] → ADP [cytosol] + Fe2+ [cytosol] + H+ [cytosol] + Phosphate [cytosol]
   Genes: k141_102_199 or k141_118_264 or k141_118_265 or k141_97_2 or (k141_105_8 and k141_118_265)

32. Iron (III) transport via ABC system, EC 3.6.3.30
   ATP [cytosol] + Iron (Fe3+) [extracellular space] + H2O [cytosol] → ADP [cytosol] + Iron (Fe3+) [cytosol] + H+ [cytosol] + Phosphate [cytosol]
   Genes: k141_105_9 or k141_118_264 or k141_118_265 or k141_40_9 or k141_5_27 or (k141_105_9 and k141_118_264) or (k141_118_264 and k141_118_265) or (k141_118_264 and k141_40_9)

33. Iron  III  dicitrate transport via ABC system
   ATP [cytosol] + 2 Citrate [extracellular space] + Iron (Fe3+) [extracellular space] + H2O [cytosol] → ADP [cytosol] + 2 Citrate [cytosol] + Iron (Fe3+) [cytosol] + H+ [cytosol] + Phosphate [cytosol]
   Genes: k141_10_18 or k141_118_265 or k141_28_90 or k141_40_9 or (k141_105_8 and k141_118_265) or (k141_105_8 and k141_40_9)

34. D-fructose transport in via proton symport (periplasm)
   D-Fructose [periplasm] + H+ [periplasm] → D-Fructose [cytosol] + H+ [cytosol]
   Genes: k141_42_437

35. D-galactonate transport via proton symport, reversible
   D-Galactonate [extracellular space] + H+ [extracellular space] → D-Galactonate [cytosol] + H+ [cytosol]
   Genes: k141_80_156

36. Galactarate transport in via proton symport
   D Galactarate [extracellular space] + H+ [extracellular space] → D Galactarate [cytosol] + H+ [cytosol]

37. Galactitol transport via PEP:Pyr PTS
   Galactitol [extracellular space] + Phosphoenolpyruvate [cytosol] → Galactitol 1-phosphate [cytosol] + Pyruvate [cytosol]
   Genes: k141_123_33

38. Galactose transport via PTS
   D-Galactose [extracellular space] + Phosphoenolpyruvate [cytosol] ⇌ D-Galactose 6-phosphate [cytosol] + Pyruvate [cytosol]

39. D-galacturonate transport via proton symport, reversible
   D-Galacturonate [extracellular space] + H+ [extracellular space] → D-Galacturonate [cytosol] + H+ [cytosol]
   Genes: k141_123_36

40. D galactose transport in via proton symport
   D-Galactose [extracellular space] + H+ [extracellular space] → D-Galactose [cytosol] + H+ [cytosol]
   Genes: k141_51_264 or k141_62_104 or k141_62_115

41. D gluconate transport via proton symport
   D Gluconate [extracellular space] + H+ [extracellular space] → D Gluconate [cytosol] + H+ [cytosol]

42. D-glucuronate transport via proton symport, reversible
   D-Glucuronate [extracellular space] + H+ [extracellular space] → D-Glucuronate [cytosol] + H+ [cytosol]
   Genes: k141_123_36

43. L-glutamine transport via ABC system, EC 3.6.3.21
   ATP [cytosol] + L-Glutamine [extracellular space] + H2O [cytosol] → ADP [cytosol] + L-Glutamine [cytosol] + H+ [cytosol] + Phosphate [cytosol]
   Genes: k141_17_14 or k141_25_56 or k141_28_43 or k141_42_139 or k141_62_137 or k141_98_113

44. Glucan transport via ATP transporter
   ATP [cytosol] + Beta-1,3/1,4-glucan (Barley, n=6, Glc beta1->3,4 Glc) [extracellular space] + H2O [cytosol] → ADP [cytosol] + Beta-1,3/1,4-glucan (Barley, n=6, Glc beta1->3,4 Glc) [cytosol] + H+ [cytosol] + Phosphate [cytosol]

45. Glucan transport via ATP transporter
   ATP [cytosol] + Beta-1,3/1,4-glucan (Barley, n=4, Glc beta1->3,4 Glc) [extracellular space] + H2O [cytosol] → ADP [cytosol] + Beta-1,3/1,4-glucan (Barley, n=4, Glc beta1->3,4 Glc) [cytosol] + H+ [cytosol] + Phosphate [cytosol]

46. L-glutamate transport via ABC system, EC 3.6.3.21
   ATP [cytosol] + L-Glutamate [extracellular space] + H2O [cytosol] → ADP [cytosol] + L-Glutamate [cytosol] + H+ [cytosol] + Phosphate [cytosol]
   Genes: k141_17_14 or k141_25_56 or k141_38_113 or k141_42_139 or k141_62_137

47. Glycine betaine transport via ABC system
   ATP [cytosol] + Glycine betaine [extracellular space] + H2O [cytosol] → ADP [cytosol] + Glycine betaine [cytosol] + H+ [cytosol] + Phosphate [cytosol]
   Genes: k141_113_7 or (k141_113_6 and k141_113_7) or (k141_113_7 and k141_28_135) or (k141_113_5 and k141_113_6 and k141_113_7)

48. Glycerol-3-phosphate : phosphate antiporter
   Glycerol 3-phosphate [extracellular space] + Phosphate [cytosol] → Glycerol 3-phosphate [cytosol] + Phosphate [extracellular space]
   Genes: k141_80_156

49. Glycine transport via ABC system
   ATP [cytosol] + Glycine [periplasm] + H2O [cytosol] → ADP [cytosol] + Glycine [cytosol] + H+ [cytosol] + Phosphate [cytosol]
   Genes: k141_25_56 or k141_67_33

50. Glutathione transport
   ATP [cytosol] + Reduced glutathione [extracellular space] + H2O [cytosol] → ADP [cytosol] + Reduced glutathione [cytosol] + H+ [cytosol] + Phosphate [cytosol]
   Genes: k141_25_56 or k141_62_137

51. H2s transport (diffusion)
   Hydrogen sulfide [cytosol] ⇌ Hydrogen sulfide [extracellular space]
   Genes: none (spontaneous)

52. Bicarbonate transport via ABC
   ATP [cytosol] + H2O [cytosol] + Bicarbonate [extracellular space] → ADP [cytosol] + H+ [cytosol] + Bicarbonate [cytosol] + Phosphate [cytosol]
   Genes: k141_28_30

53. Heme transport via ABC system, EC 3.6.3.41
   ATP [cytosol] + H2O [cytosol] + Protoheme [extracellular space] → ADP [cytosol] + H+ [cytosol] + Protoheme [cytosol] + Phosphate [cytosol]
   Genes: k141_105_8

54. THIA Transport
   3-[(3aS,4S,5R,7aS)-5-hydroxy-7a-methyl-1-oxo-octahydro-1H-indene-4-carboxylate [extracellular space] ⇌ 3-[(3aS,4S,5R,7aS)-5-hydroxy-7a-methyl-1-oxo-octahydro-1H-indene-4-carboxylate [cytosol]

55. L-histidine transport via ABC system, EC 3.6.3.21
   ATP [cytosol] + H2O [cytosol] + L-Histidine [extracellular space] → ADP [cytosol] + H+ [cytosol] + L-Histidine [cytosol] + Phosphate [cytosol]
   Genes: k141_17_14 or k141_38_113 or k141_42_139 or k141_62_137

56. Hydroxymethl pyrimidine phosphate ABC transport
   4-Amino-5-hydroxymethyl-2-methylpyrimidine [extracellular space] + ATP [cytosol] + H2O [cytosol] → 4-Amino-5-hydroxymethyl-2-methylpyrimidine [cytosol] + ADP [cytosol] + H+ [cytosol] + Phosphate [cytosol]
   Genes: k141_114_7

57. Na+/succinate symporter
   Sodium [extracellular space] + Succinate [extracellular space] → Sodium [cytosol] + Succinate [cytosol]
   Genes: k141_63_3

58. Ydroxyphenylacetate transport in via proton symporter
   4-Hydroxyphenylacetate [extracellular space] + H+ [extracellular space] → 4-Hydroxyphenylacetate [cytosol] + H+ [cytosol]

59. L-isoleucine transport via ABC system
   ATP [cytosol] + H2O [cytosol] + L-Isoleucine [extracellular space] → ADP [cytosol] + H+ [cytosol] + L-Isoleucine [cytosol] + Phosphate [cytosol]
   Genes: k141_17_14 or k141_38_115 or k141_42_139 or k141_62_137

60. Inositol transport in via ABC transport
   ATP [cytosol] + H2O [cytosol] + Myo-Inositol [extracellular space] → ADP [cytosol] + H+ [cytosol] + Myo-Inositol [cytosol] + Phosphate [cytosol]
   Genes: k141_42_90

61. Inositol transport in via proton symport
   H+ [extracellular space] + Myo-Inositol [extracellular space] → H+ [cytosol] + Myo-Inositol [cytosol]
   Genes: k141_51_264 or k141_62_104 or k141_70_38

62. Cysteate transport via ABC system
   L-Cysteate [extracellular space] + ATP [cytosol] + H2O [cytosol] → L-Cysteate [cytosol] + ADP [cytosol] + H+ [cytosol] + Phosphate [cytosol]
   Genes: k141_67_86

63. L-leucine transport via ABC system
   ATP [cytosol] + H2O [cytosol] + L-Leucine [extracellular space] → ADP [cytosol] + H+ [cytosol] + L-Leucine [cytosol] + Phosphate [cytosol]
   Genes: k141_17_14 or k141_38_115 or k141_42_139 or k141_62_137

64. Lipoate transport via proton symport
   H+ [extracellular space] + Lipoate [extracellular space] → H+ [cytosol] + Lipoate [cytosol]
   Genes: k141_17_28

65. Laminoribiose transport via ABC-transporter
   ATP [cytosol] + H2O [cytosol] + Laminaribiose [extracellular space] → ADP [cytosol] + H+ [cytosol] + Laminaribiose [cytosol] + Phosphate [cytosol]

66. D-Malate transport (transport mechanism unknown - evidence from biolog data)
   D-Malate [extracellular space] ⇌ D-Malate [cytosol]

67. L malate reversible transport via proton symport
   H+ [extracellular space] + L-Malate [extracellular space] → H+ [cytosol] + L-Malate [cytosol]
   Genes: k141_72_7

68. Namalate symporter
   L-Malate [extracellular space] + Sodium [extracellular space] → L-Malate [cytosol] + Sodium [cytosol]
   Genes: k141_63_3

69. Mannotetraose transport via ABC transporter
   ATP [cytosol] + H2O [cytosol] + Mannotetraose [extracellular space] → ADP [cytosol] + H+ [cytosol] + Mannotetraose [cytosol] + Phosphate [cytosol]

70. L methionine R oxide transport via ABC system
   ATP [cytosol] + H2O [cytosol] + L methionine R oxide [extracellular space] → ADP [cytosol] + H+ [cytosol] + L methionine R oxide [cytosol] + Phosphate [cytosol]
   Genes: k141_113_7 or k141_121_11

71. L methionine S oxide transport via ABC system
   ATP [cytosol] + H2O [cytosol] + L Methionine S oxide [extracellular space] → ADP [cytosol] + H+ [cytosol] + L Methionine S oxide [cytosol] + Phosphate [cytosol]
   Genes: k141_113_7 or k141_121_11

72. L-methionine transport via ABC system
   ATP [cytosol] + H2O [cytosol] + L-Methionine [extracellular space] → ADP [cytosol] + H+ [cytosol] + L-Methionine [cytosol] + Phosphate [cytosol]
   Genes: k141_102_24 or k141_113_7 or k141_121_11 or k141_17_14 or k141_28_135 or k141_42_139 or k141_62_137

73. Na+/fumarate symporter
   Fumarate [extracellular space] + Sodium [extracellular space] → Fumarate [cytosol] + Sodium [cytosol]
   Genes: k141_63_3

74. Methanesulfonate transport via ABC system
   ATP [cytosol] + H2O [cytosol] + Methanesulfonate [extracellular space] → ADP [cytosol] + H+ [cytosol] + Methanesulfonate [cytosol] + Phosphate [cytosol]
   Genes: k141_67_86

75. NADH: quinone oxidoreductas, NQR-type
   4 H+ [cytosol] + Sodium [cytosol] + NADH [cytosol] + Ubiquinone-8 [cytosol] → 3 H+ [periplasm] + Sodium [periplasm] + NAD+ [cytosol] + Ubiquinol-8 [cytosol]
   Genes: k141_67_117 and k141_67_119 and k141_67_120 and k141_67_121

76. Potassium/sodium symport system (periplasm)
   Potassium [periplasm] + Sodium [periplasm] → Potassium [cytosol] + Sodium [cytosol]
   Genes: k141_110_3

77. Potassium transport via uniport (facilitated diffusion)
   Potassium [extracellular space] ⇌ Potassium [cytosol]
   Genes: k141_30_60

78. NAKtr
   Potassium [cytosol] + Sodium [extracellular space] → Potassium [extracellular space] + Sodium [cytosol]
   Genes: k141_119_7

79. Potassium ABC transporter, EC 3.6.3.10, 3.6.3.12
   ATP [cytosol] + H2O [cytosol] + Potassium [extracellular space] → ADP [cytosol] + H+ [cytosol] + Potassium [cytosol] + Phosphate [cytosol]
   Genes: k141_29_1 or k141_29_2 or k141_70_18 or (k141_29_1 and k141_29_2) or (k141_29_1 and k141_29_2 and k141_29_3)

80. Sodium proton antiporter (H:NA is 2)
   2 H+ [extracellular space] + Sodium [cytosol] → 2 H+ [cytosol] + Sodium [extracellular space]
   Genes: k141_101_21 or k141_19_22 or (k141_101_21 and k141_80_107)

81. Ammonia ireversible transport (periplasm)
   H+ [periplasm] + Ammonium [periplasm] → H+ [cytosol] + Ammonium [cytosol]
   Genes: k141_63_8

82. OXAt_1
   Oxalate [extracellular space] ⇌ Oxalate [cytosol]

83. PIMEtr
   Pimelate [extracellular space] → Pimelate [cytosol]

84. Phosphate transport via ABC system, EC 3.6.3.27
   ATP [cytosol] + H2O [cytosol] + Phosphate [extracellular space] → ADP [cytosol] + H+ [cytosol] + 2 Phosphate [cytosol]
   Genes: k141_110_34 or k141_43_14 or k141_43_15 or k141_43_16 or k141_43_17 or (k141_43_14 and k141_43_15) or (k141_43_14 and k141_43_16) or (k141_43_14 and k141_43_15 and k141_43_16) or (k141_43_14 and k141_43_15 and k141_43_17) or (k141_43_14 and k141_43_16 and k141_43_17) or (k141_43_14 and k141_43_15 and k141_43_16 and k141_43_17)

85. Phosphate transport in/out via three Na+ symporter
   3 Sodium [extracellular space] + Phosphate [extracellular space] → 3 Sodium [cytosol] + Phosphate [cytosol]
   Genes: k141_16_13

86. Inorganic diphosphatase (sodium translocation)
   H2O [cytosol] + Sodium [cytosol] + Diphosphate [cytosol] → H+ [cytosol] + Sodium [extracellular space] + 2 Phosphate [cytosol]
   Genes: k141_121_6

87. Diphosphate transport in via ABC system
   ATP [cytosol] + H2O [cytosol] + Diphosphate [extracellular space] → ADP [cytosol] + H+ [cytosol] + Phosphate [cytosol] + Diphosphate [cytosol]
   Genes: k141_43_14 and k141_43_16 and k141_43_17

88. Diphosphate transporter,
   H+ [extracellular space] + Diphosphate [extracellular space] → H+ [cytosol] + Diphosphate [cytosol]
   Genes: k141_110_34

89. L-proline transport via ABC system
   ATP [cytosol] + H2O [cytosol] + L-Proline [extracellular space] → ADP [cytosol] + H+ [cytosol] + Phosphate [cytosol] + L-Proline [cytosol]
   Genes: k141_17_14 or k141_42_139 or k141_62_137 or (k141_113_6 and k141_113_7) or (k141_113_5 and k141_113_6 and k141_113_7)

90. Putrescine transport via ABC system, EC 3.6.3.31
   ATP [cytosol] + H2O [cytosol] + Putrescine [extracellular space] → ADP [cytosol] + H+ [cytosol] + Phosphate [cytosol] + Putrescine [cytosol]
   Genes: k141_5_27 or (k141_5_25 and k141_5_27) or (k141_5_26 and k141_5_27) or (k141_5_24 and k141_5_25 and k141_5_27) or (k141_5_24 and k141_5_25 and k141_5_26 and k141_5_27)

91. Agmatine/putrescine antiporter (periplasm)
   Agmatine [periplasm] + Putrescine [cytosol] ⇌ Agmatine [cytosol] + Putrescine [periplasm]

92. Raffinose transport in via proton symport
   H+ [extracellular space] + Raffinose [extracellular space] → H+ [cytosol] + Raffinose [cytosol]

93. Riboflavin transport in via proton symport
   H+ [extracellular space] + Riboflavin C17H20N4O6 [extracellular space] → H+ [cytosol] + Riboflavin C17H20N4O6 [cytosol]
   Genes: k141_5_42

94. SALCt
   Salicylate [extracellular space] ⇌ Salicylate [cytosol]

95. L-serine transport via ABC system (periplasm)
   ATP [cytosol] + H2O [cytosol] + L-Serine [periplasm] → ADP [cytosol] + H+ [cytosol] + Phosphate [cytosol] + L-Serine [cytosol]
   Genes: k141_67_33

96. Siderophore Mediated Iron Acquisition: Staphyloferrin A transport via ABC
   ATP [cytosol] + H2O [cytosol] + Iron bound extracellular staphyloferrin B [extracellular space] → ADP [cytosol] + Fe2+ [cytosol] + H+ [cytosol] + Phosphate [cytosol] + Staphyloferrin B [cytosol]
   Genes: k141_118_265

97. STFRNBt
   Staphyloferrin B [cytosol] → Staphyloferrin B [extracellular space]

98. Siderophore Mediated Iron Acquisition: Staphyloferrin B transport via ABC
   ATP [cytosol] + H2O [cytosol] + Iron bound extracellular staphyloferrin A [extracellular space] → ADP [cytosol] + Fe2+ [cytosol] + H+ [cytosol] + Phosphate [cytosol] + Staphyloferrin A [cytosol]
   Genes: k141_105_8 and k141_118_265

99. Siderophore Mediated Iron Acquisition: Staphyloferrin A export
   ATP [cytosol] + H2O [cytosol] + Staphyloferrin A [cytosol] → ADP [cytosol] + H+ [cytosol] + Phosphate [cytosol] + Staphyloferrin A [extracellular space]
   Genes: k141_118_265

100. Sulfate transport in via proton symport
   H+ [extracellular space] + Sulfate [extracellular space] → H+ [cytosol] + Sulfate [cytosol]
   Genes: k141_94_67

101. Spermidine transport via ABC system, EC 3.6.3.31
   ATP [cytosol] + H2O [cytosol] + Spermidine [extracellular space] → ADP [cytosol] + H+ [cytosol] + Phosphate [cytosol] + Spermidine [cytosol]
   Genes: k141_5_25 or k141_5_27 or (k141_5_25 and k141_5_27) or (k141_5_26 and k141_5_27) or (k141_5_24 and k141_5_25 and k141_5_27) or (k141_5_24 and k141_5_25 and k141_5_26 and k141_5_27)

102. Sulfate transport via ABC system, EC 3.6.3.25
   ATP [cytosol] + H2O [cytosol] + Sulfate [extracellular space] → ADP [cytosol] + H+ [cytosol] + Phosphate [cytosol] + Sulfate [cytosol]
   Genes: k141_38_113 or k141_94_67

103. Sulfur diffusion
   Sulfur [extracellular space] ⇌ Sulfur [cytosol]
   Genes: none (spontaneous)

104. D-tartrate transport (transport mechanism unknown - evidence from biolog data)
   D-tartrate [extracellular space] ⇌ D-tartrate [cytosol]

105. Taurine transport via ABC system, EC 3.6.3.36
   ATP [cytosol] + H2O [cytosol] + Taurine [extracellular space] → ADP [cytosol] + H+ [cytosol] + Phosphate [cytosol] + Taurine [cytosol]
   Genes: k141_102_32 or k141_67_86

106. Thiamine transport via ABC system
   ATP [cytosol] + H2O [cytosol] + Thiamin [extracellular space] → ADP [cytosol] + H+ [cytosol] + Phosphate [cytosol] + Thiamin [cytosol]
   Genes: k141_114_7

107. Urate permease
   H+ [extracellular space] + Urate [extracellular space] → H+ [cytosol] + Urate [cytosol]
   Genes: k141_30_46 or k141_98_121

108. Uracil transport in via proton symport
   H+ [extracellular space] + Uracil [extracellular space] → H+ [cytosol] + Uracil [cytosol]
   Genes: k141_30_46 or k141_98_121

109. L-valine transport via ABC system
   ATP [cytosol] + H2O [cytosol] + L-Valine [extracellular space] → ADP [cytosol] + H+ [cytosol] + Phosphate [cytosol] + L-Valine [cytosol]
   Genes: k141_17_14 or k141_38_115 or k141_42_139 or k141_62_137

110. Xanthine transport in via proton symport
   H+ [extracellular space] + Xanthine [extracellular space] → H+ [cytosol] + Xanthine [cytosol]
   Genes: k141_30_46 or k141_98_121

111. Xylotriose ABC transport
   ATP [cytosol] + H2O [cytosol] + Xylotriose [extracellular space] → ADP [cytosol] + H+ [cytosol] + Phosphate [cytosol] + Xylotriose [cytosol]
   Genes: k141_28_30

112. Oligo-xylan ABC transport
   ATP [cytosol] + H2O [cytosol] + Xylan (4 backbone units, 1 glcur side chain) [extracellular space] → ADP [cytosol] + H+ [cytosol] + Phosphate [cytosol] + Xylan (4 backbone units, 1 glcur side chain) [cytosol]
   Genes: k141_28_30

113. Xylobiose ABC transport
   ATP [cytosol] + H2O [cytosol] + Xylobiose [extracellular space] → ADP [cytosol] + H+ [cytosol] + Phosphate [cytosol] + Xylobiose [cytosol]
   Genes: k141_28_30

114. D-xylose transport via ABC system
   ATP [cytosol] + H2O [cytosol] + D-Xylose [extracellular space] → ADP [cytosol] + H+ [cytosol] + Phosphate [cytosol] + D-Xylose [cytosol]
   Genes: k141_28_30 or k141_63_27

115. D-xylose transport in via proton symport
   H+ [extracellular space] + D-Xylose [extracellular space] → H+ [cytosol] + D-Xylose [cytosol]
   Genes: k141_51_264 or k141_62_104

116. Zinc transport via ABC system, EC 3.6.3.5
   ATP [cytosol] + H2O [cytosol] + Zinc [extracellular space] → ADP [cytosol] + H+ [cytosol] + Phosphate [cytosol] + Zinc [cytosol]
   Genes: k141_40_9 or k141_51_340 or k141_62_126 or k141_71_3 or (k141_40_9 and k141_51_151)

117. Facilitated diffusion
   Folate [extracellular space] → Folate [cytosol]
   Genes: k141_5_42

118. Acetoin transport via ABC system
   R Acetoin [extracellular space] + ATP [cytosol] + H2O [cytosol] → R Acetoin [cytosol] + ADP [cytosol] + H+ [cytosol] + Phosphate [cytosol]
   Genes: k141_102_24 or (k141_5_42 and k141_98_113)

119. Acetoin efflux  via ABC system
   R Acetoin [cytosol] + ATP [cytosol] + H2O [cytosol] → R Acetoin [extracellular space] + ADP [cytosol] + H+ [cytosol] + Phosphate [cytosol]
   Genes: k141_5_42 and k141_98_113

120. Cobalt (Co+2) transport via diffusion (extracellular to cytoplasm)
   Co2+ [cytosol] ⇌ Co2+ [extracellular space]
   Genes: k141_121_2 or k141_15_19

121. Cobalt transport via ABC system
   ATP [cytosol] + Co2+ [extracellular space] + H2O [cytosol] → ADP [cytosol] + Co2+ [cytosol] + H+ [cytosol] + Phosphate [cytosol]
   Genes: k141_17_14 or k141_51_340 or k141_59_15 or k141_67_86

122. Copper transport via ABC system, EC 3.6.3.4
   ATP [cytosol] + Copper [extracellular space] + H2O [cytosol] → ADP [cytosol] + Copper [cytosol] + H+ [cytosol] + Phosphate [cytosol]
   Genes: k141_67_139

123. Copper export via ATPase, EC 3.6.3.4
   ATP [cytosol] + Copper [cytosol] + H2O [cytosol] → ADP [cytosol] + Copper [extracellular space] + H+ [cytosol] + Phosphate [cytosol]
   Genes: k141_67_139

124. LACLt2
   L-Lactate [extracellular space] ⇌ L-Lactate [cytosol]
   Genes: k141_28_57

125. Malate HNa lactate antiporter
   2 H+ [extracellular space] + L-Lactate [cytosol] + L-Malate [extracellular space] + Sodium [cytosol] → 2 H+ [cytosol] + L-Lactate [extracellular space] + L-Malate [cytosol] + Sodium [extracellular space]
   Genes: k141_80_107

126. D-methionine transport via ABC system
   ATP [cytosol] + H2O [cytosol] + D-Methionine [extracellular space] → ADP [cytosol] + H+ [cytosol] + D-Methionine [cytosol] + Phosphate [cytosol]
   Genes: k141_102_24 or k141_113_7 or k141_121_11 or k141_28_135 or (k141_113_6 and k141_62_137)

127. Methionine antiporter
   H+ [extracellular space] + D-Methionine [cytosol] → H+ [cytosol] + D-Methionine [extracellular space]
   Genes: k141_5_4

128. Magnesium transport via ABC system, EC 3.6.3.2
   ATP [cytosol] + H2O [cytosol] + Magnesium [extracellular space] → ADP [cytosol] + H+ [cytosol] + Magnesium [cytosol] + Phosphate [cytosol]
   Genes: k141_121_2 or k141_42_52

129. Magnesium transport in/out via permease (no H+)
   Magnesium [cytosol] ⇌ Magnesium [extracellular space]
   Genes: k141_121_2 or k141_15_19 or k141_19_2 or k141_30_58

130. Manganese transport via ABC system, EC 3.6.3.35
   ATP [cytosol] + H2O [cytosol] + Manganese [extracellular space] → ADP [cytosol] + H+ [cytosol] + Manganese [cytosol] + Phosphate [cytosol]
   Genes: k141_114_7 or k141_40_9 or (k141_40_9 and k141_51_151)

131. Mn2t
   2 H+ [extracellular space] + Manganese [cytosol] → 2 H+ [cytosol] + Manganese [extracellular space]
   Genes: k141_85_59

132. Manganese transport in via proton symport
   H+ [extracellular space] + Manganese [extracellular space] → H+ [cytosol] + Manganese [cytosol]
   Genes: k141_85_59

133. Molybdate transport via ABC system, EC 3.6.3.29
   ATP [cytosol] + H2O [cytosol] + Molybdate [extracellular space] → ADP [cytosol] + H+ [cytosol] + Molybdate [cytosol] + Phosphate [cytosol]
   Genes: k141_88_21 or k141_97_2

134. T06232b, EC 3.6.3.29
   ATP [cytosol] + H2O [cytosol] + Molybdate [cytosol] → ADP [cytosol] + H+ [cytosol] + Molybdate [extracellular space] + Phosphate [cytosol]
   Genes: k141_97_2

135. Nickel transport via ABC system, EC 3.6.3.24
   ATP [cytosol] + H2O [cytosol] + Nickel [extracellular space] → ADP [cytosol] + H+ [cytosol] + Nickel [cytosol] + Phosphate [cytosol]
   Genes: k141_28_135

136. Nickel transport in/out via permease(noH+)
   Nickel [cytosol] ⇌ Nickel [extracellular space]
   Genes: k141_15_19

137. D-ribose transport via ABC system, EC 3.6.3.17
   ATP [cytosol] + H2O [cytosol] + D-Ribose [extracellular space] → ADP [cytosol] + H+ [cytosol] + Phosphate [cytosol] + D-Ribose [cytosol]
   Genes: k141_121_11 or k141_63_27

138. D ribose transport out via ABC system
   ATP [cytosol] + H2O [cytosol] + D-Ribose [cytosol] → ADP [cytosol] + H+ [cytosol] + Phosphate [cytosol] + D-Ribose [extracellular space]
   Genes: k141_121_11

Genes: k141_102_24, k141_5_42, k141_98_113, k141_17_14, k141_38_115, k141_42_139, k141_62_137, k141_51_264, k141_72_7, k141_25_56, k141_38_113, k141_16_26, k141_8_50, k141_71_3, k141_113_7, k141_28_135, k141_38_114, k141_121_2, k141_15_19, k141_51_340, k141_59_15, k141_67_86, k141_38_13, k141_67_139, k141_30_49, k141_102_199, k141_118_264, k141_118_265, k141_97_2, k141_105_8, k141_105_9, k141_40_9, k141_5_27, k141_10_18, k141_28_90, k141_42_437, k141_80_156, k141_123_33, k141_123_36, k141_62_104, k141_62_115, k141_28_43, k141_113_6, k141_113_5, k141_67_33, k141_28_30, k141_114_7, k141_63_3, k141_42_90, k141_70_38, k141_29_1, k141_29_2, k141_70_18, k141_29_3, k141_30_60, k141_28_57, k141_17_28, k141_80_107, k141_121_11, k141_5_4, k141_42_52, k141_19_2, k141_30_58, k141_51_151, k141_85_59, k141_88_21, k141_67_117, k141_67_119, k141_67_120, k141_67_121, k141_110_3, k141_119_7, k141_101_21, k141_19_22, k141_63_8, k141_110_34, k141_43_14, k141_43_15, k141_43_16, k141_43_17, k141_16_13, k141_121_6, k141_5_25, k141_5_26, k141_5_24, k141_63_27, k141_94_67, k141_102_32, k141_30_46, k141_98_121, k141_62_126

Subsystem: Transport